One subsystem of Lactobacillus plantarum strain 5-2 (Tjmoutinho/Lactobacillus), a genome-scale metabolic model of Lactiplantibacillus plantarum: 8 reactions and 6 genes.
The model file names no subsystems; reactions are grouped by the subsystem or pathway that their identifiers have in BiGG, VMH, KEGG or MetaCyc, so a group may be only a fragment of its pathway.

reaction | equation | compartment | EC | gene rule | PMID
D-ribulose 5-phosphate formate-lyase (L-3,4-dihydroxybutan-2-one 4-phosphate-forming) | D-Ribulose5-phosphate -> Formate + H+ + 3-4-dihydroxy-2-butanone4-phosphate | cytosol | 4.1.99.12 | 1590_._152_._peg_._1214 and 1590_._152_._peg_._1214 | -
5-amino-6-(D-ribitylamino)uracil butanedionetransferase | 4--1-D-Ribitylamino-5-aminouracil + 3-4-dihydroxy-2-butanone4-phosphate <-> 2 H2O + Phosphate + H+ + 6-7-Dimethyl-8--1-D-ribityllumazine | cytosol | 2.5.1.78 | 1590_._152_._peg_._1215 | -
6,7-Dimethyl-8-(1-D-ribityl)lumazine:6,7-dimethyl-8-(1-D-ribityl)lumazine 2,3-butanediyltransferase | H+ + 2 6-7-Dimethyl-8--1-D-ribityllumazine -> Riboflavin + 4--1-D-Ribitylamino-5-aminouracil | cytosol | 2.5.1.9 | 1590_._152_._peg_._1213 | -
ATP:riboflavin 5'-phosphotransferase | ATP + Riboflavin <-> ADP + FMN + H+ | cytosol | 2.7.1.26 | (1590_._152_._peg_._1788 or 1590_._152_._peg_._692) and (1590_._152_._peg_._1788 or 1590_._152_._peg_._692) | -
ATP:FMN adenylyltransferase | ATP + FMN -> PPi + FAD | cytosol | 2.7.7.2 | (1590_._152_._peg_._1788 or 1590_._152_._peg_._692) and (1590_._152_._peg_._1788 or 1590_._152_._peg_._692) | -
GTP 7,8-8,9-dihydrolase (diphosphate-forming) | 3 H2O + GTP -> PPi + Formate + 3 H+ + 2,5-Diamino-6-(5'-phosphoribosylamino)-4-pyrimidineone | cytosol | 3.5.4.25 | 1590_._152_._peg_._1214 | -
2,5-Diamino-6-hydroxy-4-(5-phosphoribosylamino)-pyrimidine 2-aminohydrolase | H2O + H+ + 2,5-Diamino-6-(5'-phosphoribosylamino)-4-pyrimidineone -> NH3 + 5-Amino-6--5-phosphoribosylaminouracil | cytosol | 3.5.4.26 | 1590_._152_._peg_._1212 and 1590_._152_._peg_._1212 | -
5-amino-6-(5-phosphoribitylamino)uracil:NADP+ 1'-oxidoreductase | NADP + 5-Amino-6--5-phosphoribitylaminouracil <-> NADPH + H+ + 5-Amino-6--5-phosphoribosylaminouracil | cytosol | 1.1.1.193 | 1590_._152_._peg_._1212 or 1590_._152_._peg_._1212 | -

Subsystem: Riboflavin metabolism